One subsystem of m9-EX_T4hcinnm_e:4.04Context_Model (extrevaro/e-merlin), a genome-scale metabolic model of Pseudomonas putida KT2440: 85 reactions and 43 genes.
The model file names no subsystems; reactions are grouped by the subsystem or pathway that their identifiers have in BiGG, VMH, KEGG or MetaCyc, so a group may be only a fragment of its pathway.

1. Ethanolamine ammonia-lyase, EC 4.3.1.7
   Ethanolamine => Acetaldehyde + Ammonium  (cytosol)
   Genes: PP_0542 and PP_0543

2. Fatty-acid-CoA ligase (decanoate transport via vectoral Co-A coupling)
   ATP C10H12N5O13P3 [cytosol] + CoA [cytosol] + Decanoate (n-C10:0) [periplasm] + H+ [periplasm] => AMP C10H12N5O7P [cytosol] + Decanoyl-CoA (n-C10:0CoA) [cytosol] + H+ [cytosol] + Diphosphate [cytosol]
   Genes: PP_2213 or PP_4549 or PP_4550

3. Fatty-acid-CoA ligase (dodecanoate transport via vectoral Co-A coupling)
   ATP C10H12N5O13P3 [cytosol] + CoA [cytosol] + Dodecanoate (n-C12:0) [periplasm] + H+ [periplasm] => AMP C10H12N5O7P [cytosol] + Dodecanoyl-CoA (n-C12:0CoA) [cytosol] + H+ [cytosol] + Diphosphate [cytosol]
   Genes: PP_2213 or PP_4549 or PP_4550

4. Fatty-acid-CoA ligase (tetradecanoate transport via vectoral Co-A coupling)
   ATP C10H12N5O13P3 [cytosol] + CoA [cytosol] + H+ [periplasm] + Tetradecanoate (n-C14:0) [periplasm] => AMP C10H12N5O7P [cytosol] + H+ [cytosol] + Diphosphate [cytosol] + Tetradecanoyl-CoA (n-C14:0CoA) [cytosol]
   Genes: PP_2213 or PP_4549 or PP_4550

5. Fatty-acid-CoA ligase (tetradecenoate transport via vectoral Co-A coupling)
   ATP C10H12N5O13P3 [cytosol] + CoA [cytosol] + H+ [periplasm] + Tetradecenoate (n-C14:1) [periplasm] => AMP C10H12N5O7P [cytosol] + H+ [cytosol] + Diphosphate [cytosol] + Tetradecenoyl-CoA (n-C14:1CoA) [cytosol]
   Genes: PP_2213 or PP_4549 or PP_4550

6. Fatty-acid-CoA ligase (hexadecanoate transport via vectoral Co-A coupling)
   ATP C10H12N5O13P3 [cytosol] + CoA [cytosol] + H+ [periplasm] + Hexadecanoate (n-C16:0) [periplasm] => AMP C10H12N5O7P [cytosol] + H+ [cytosol] + Palmitoyl-CoA (n-C16:0CoA) [cytosol] + Diphosphate [cytosol]
   Genes: PP_2213 or PP_4549 or PP_4550

7. Fatty-acid-CoA thioesterase (hexadecanoate), EC 3.1.2.2, 3.1.2.22
   H2O + Palmitoyl-CoA (n-C16:0CoA) => CoA + H+ + Hexadecanoate (n-C16:0)  (cytosol)
   Genes: PP_0418 or PP_4762

8. Fatty-acid-CoA ligase (hexadecenoate transport via vectoral Co-A coupling)
   ATP C10H12N5O13P3 [cytosol] + CoA [cytosol] + H+ [periplasm] + Hexadecenoate (n-C16:1) [periplasm] => AMP C10H12N5O7P [cytosol] + H+ [cytosol] + Hexadecenoyl-CoA (n-C16:1CoA) [cytosol] + Diphosphate [cytosol]
   Genes: PP_2213 or PP_4549 or PP_4550

9. Fatty-acid-CoA ligase (octadecanoate transport via vectoral Co-A coupling)
   ATP C10H12N5O13P3 [cytosol] + CoA [cytosol] + H+ [periplasm] + Octadecanoate (n-C18:0) [periplasm] => AMP C10H12N5O7P [cytosol] + H+ [cytosol] + Diphosphate [cytosol] + Stearoyl-CoA (n-C18:0CoA) [cytosol]
   Genes: PP_2213 or PP_4549 or PP_4550

10. Fatty-acid-CoA ligase (octadecenoate transport via vectoral Co-A coupling)
   ATP C10H12N5O13P3 [cytosol] + CoA [cytosol] + H+ [periplasm] + Octadecenoate (n-C18:1) [periplasm] => AMP C10H12N5O7P [cytosol] + H+ [cytosol] + Octadecenoyl-CoA (n-C18:1CoA) [cytosol] + Diphosphate [cytosol]
   Genes: PP_2213 or PP_4549 or PP_4550

11. Fatty-acid-CoA ligase (hexanoate transport via vectoral Co-A coupling)
   ATP C10H12N5O13P3 [cytosol] + CoA [cytosol] + H+ [periplasm] + Hexanoate (n-C6:0) [periplasm] => AMP C10H12N5O7P [cytosol] + H+ [cytosol] + Hexanoyl-CoA (n-C6:0CoA) [cytosol] + Diphosphate [cytosol]
   Genes: PP_2213 or PP_4549 or PP_4550

12. Fatty-acid-CoA ligase (octanoate transport via vectoral Co-A coupling)
   ATP C10H12N5O13P3 [cytosol] + CoA [cytosol] + H+ [periplasm] + Octanoate (n-C8:0) [periplasm] => AMP C10H12N5O7P [cytosol] + H+ [cytosol] + Octanoyl-CoA (n-C8:0CoA) [cytosol] + Diphosphate [cytosol]
   Genes: PP_2213 or PP_4549 or PP_4550

13. Glucosamine-1-phosphate N-acetyltransferase, EC 2.3.1.157, 2.3.1.4
   Acetyl-CoA + D-Glucosamine 1-phosphate => N-Acetyl-D-glucosamine 1-phosphate + CoA + H+  (cytosol)
   Genes: PP_5411

14. UDP-N-acetylglucosamine diphosphorylase, EC 2.7.7.23
   N-Acetyl-D-glucosamine 1-phosphate + H+ + UTP C9H11N2O15P3 => Diphosphate + UDP-N-acetyl-D-glucosamine  (cytosol)
   Genes: PP_5411

15. UDP-N-acetylglucosamine 2-epimerase, EC 5.1.3.14
   UDP-N-acetyl-D-glucosamine <=> UDP-N-acetyl-D-mannosamine  (cytosol)
   Genes: PP_1811

16. UDP-N-acetylglucosamine 1-carboxyvinyltransferase, EC 2.5.1.7
   Phosphoenolpyruvate + UDP-N-acetyl-D-glucosamine => Phosphate + UDP-N-acetyl-3-O-(1-carboxyvinyl)-D-glucosamine  (cytosol)
   Genes: PP_0964

17. UDP-N-acetylenolpyruvoylglucosamine reductase, EC 1.3.1.98
   H+ + NADPH + UDP-N-acetyl-3-O-(1-carboxyvinyl)-D-glucosamine => NADP+ + UDP-N-acetylmuramate  (cytosol)
   Genes: PP_1904 or PP_3745

18. UDP-N-acetylmuramoyl-L-alanine synthetase, EC 6.3.2.8
   L-Alanine + ATP C10H12N5O13P3 + UDP-N-acetylmuramate => ADP C10H12N5O10P2 + H+ + Phosphate + UDP-N-acetylmuramoyl-L-alanine  (cytosol)
   Genes: PP_0547 or PP_1338

19. UDP-N-acetylmuramoyl-L-alanyl-D-glutamate synthetase, EC 6.3.2.9
   ATP C10H12N5O13P3 + D-Glutamate + UDP-N-acetylmuramoyl-L-alanine => ADP C10H12N5O10P2 + H+ + Phosphate + UDP-N-acetylmuramoyl-L-alanyl-D-glutamate  (cytosol)
   Genes: PP_1335

20. UDP-N-acetylmuramoyl-L-alanyl-D-glutamyl-meso-2,6-diaminopimelate synthetase, EC 6.3.2.13
   Meso-2,6-Diaminoheptanedioate + ATP C10H12N5O13P3 + UDP-N-acetylmuramoyl-L-alanyl-D-glutamate => ADP C10H12N5O10P2 + H+ + Phosphate + UDP-N-acetylmuramoyl-L-alanyl-D-gamma-glutamyl-meso-2,6-diaminopimelate  (cytosol)
   Genes: PP_1332

21. UDP-N-acetylmuramoyl-L-alanyl-D-glutamyl-meso-2,6-diaminopimeloyl-D-alanyl-D-alanine synthetase, EC 6.3.2.10
   D-Alanyl-D-alanine + ATP C10H12N5O13P3 + UDP-N-acetylmuramoyl-L-alanyl-D-gamma-glutamyl-meso-2,6-diaminopimelate => ADP C10H12N5O10P2 + H+ + Phosphate + UDP-N-acetylmuramoyl-L-alanyl-D-glutamyl-meso-2,6-diaminopimeloyl-D-alanyl-D-alanine  (cytosol)
   Genes: PP_1333

22. Phospho-N-acetylmuramoyl-pentapeptide-transferase (meso-2,6-diaminopimelate), EC 2.7.8.13
   Undecaprenyl phosphate + UDP-N-acetylmuramoyl-L-alanyl-D-glutamyl-meso-2,6-diaminopimeloyl-D-alanyl-D-alanine => Undecaprenyl-diphospho-N-acetylmuramoyl-L-alanyl-D-glutamyl-meso-2,6-diaminopimeloyl-D-alanyl-D-alanine + UMP C9H11N2O9P  (cytosol)
   Genes: PP_1334

23. UDP-N-acetylglucosamine-N-acetylmuramyl-(pentapeptide)pyrophosphoryl-undecaprenol N-acetylglucosamine transferase, EC 2.4.1.227
   UDP-N-acetyl-D-glucosamine + Undecaprenyl-diphospho-N-acetylmuramoyl-L-alanyl-D-glutamyl-meso-2,6-diaminopimeloyl-D-alanyl-D-alanine => H+ + Undecaprenyl-diphospho-N-acetylmuramoyl-(N-acetylglucosamine)-L-ala-D-glu-meso-2,6-diaminopimeloyl-D-ala-D-ala + UDP C9H11N2O12P2  (cytosol)
   Genes: PP_1337

24. UDP-N-acetylglucosamine:undecaprenylphosphate N-acetylglucosamine -1-phosphate transferase
   UDP-N-acetyl-D-glucosamine + Undecaprenyl phosphate => UMP C9H11N2O9P + Undecaprenyl diphospho N-acetyl-glucosamine  (cytosol)
   Genes: PP_1804

25. Glucose-1-phosphate thymidylyltransferase, EC 2.7.7.24
   DTTP C10H13N2O14P3 + D-Glucose 1-phosphate + H+ => DTDPglucose + Diphosphate  (cytosol)
   Genes: PP_1783

26. DTDPglucose 4,6-dehydratase, EC 4.2.1.46
   DTDPglucose => DTDP-4-dehydro-6-deoxy-D-glucose + H2O  (cytosol)
   Genes: PP_1785

27. DTDP-4-dehydrorhamnose 3,5-epimerase, EC 5.1.3.13
   DTDP-4-dehydro-6-deoxy-D-glucose => DTDP-4-dehydro-6-deoxy-L-mannose  (cytosol)
   Genes: PP_0265 or PP_1782

28. DTDP-4-dehydrorhamnose reductase, EC 1.1.1.133
   DTDP-4-dehydro-6-deoxy-L-mannose + H+ + NADPH => DTDP-L-rhamnose + NADP+  (cytosol)
   Genes: PP_0500 or PP_1784

29. UTP-glucose-1-phosphate uridylyltransferase (irreversible), EC 2.7.7.64, 2.7.7.9
   D-Glucose 1-phosphate + H+ + UTP C9H11N2O15P3 => Diphosphate + UDPglucose  (cytosol)
   Genes: PP_3821

30. Glutamine-fructose-6-phosphate transaminase, EC 2.6.1.16
   D-Fructose 6-phosphate + L-Glutamine => D-Glucosamine 6-phosphate + L-Glutamate  (cytosol)
   Genes: PP_5409

31. Phosphoglucosamine mutase, EC 5.4.2.10
   D-Glucosamine 1-phosphate <=> D-Glucosamine 6-phosphate  (cytosol)
   Genes: PP_4716 or PP_5288

32. Glutamate racemase, EC 5.1.1.3
   D-Glutamate <=> L-Glutamate  (cytosol)
   Genes: PP_0736

33. Mannose-1-phosphate guanylyltransferase (GDP), EC 2.7.7.22
   GDP C10H12N5O11P2 + H+ + D-Mannose 1-phosphate => GDP-D-mannose + Phosphate  (cytosol)
   Genes: PP_1277 or PP_1776

34. Myo-inositol 1-phosphatase, EC 3.1.3.25
   H2O + 1D-myo-Inositol 1-phosphate => Myo-Inositol + Phosphate  (cytosol)
   Genes: PP_0838

35. Undecaprenyl-diphosphatase
   H2O + Undecaprenyl diphosphate => H+ + Phosphate + Undecaprenyl phosphate  (cytosol)
   Genes: PP_2862

36. Undecaprenyl-diphosphatase (periplasm)
   H2O + Undecaprenyl diphosphate => H+ + Phosphate + Undecaprenyl phosphate  (periplasm)
   Genes: PP_2862

37. D-alanine-D-alanine ligase (reversible), EC 6.3.2.4
   2 D-Alanine + ATP C10H12N5O13P3 <=> ADP C10H12N5O10P2 + D-Alanyl-D-alanine + H+ + Phosphate  (cytosol)
   Genes: PP_1339 or PP_4346

38. 3-oxoacyl-[acyl-carrier-protein] reductase (n-C4:0), EC 1.1.1.100
   Acetoacetyl-ACP + H+ + NADPH <=> (3R)-3-Hydroxyacyl-[acyl-carrier protein] + NADP+  (cytosol)
   Genes: PP_1914

39. 3-hydroxyacyl-[acyl-carrier-protein] dehydratase (n-C4:0), EC 4.2.1.58
   (3R)-3-Hydroxyacyl-[acyl-carrier protein] => But-2-enoyl-[acyl-carrier protein] + H2O  (cytosol)
   Genes: PP_1602 or PP_4174

40. Enoyl-[acyl-carrier-protein] reductase (NADPH) (n-C4:0), EC 2.3.1.86
   But-2-enoyl-[acyl-carrier protein] + H+ + NADPH => Butyryl-ACP (n-C4:0ACP) + NADP+  (cytosol)

41. 3-oxoacyl-[acyl-carrier-protein] synthase (n-C6:0), EC 2.3.1.86
   Butyryl-ACP (n-C4:0ACP) + H+ + Malonyl-[acyl-carrier protein] => 3-Oxohexanoyl-[acyl-carrier protein] + Acyl carrier protein + CO2  (cytosol)
   Genes: PP_1916 or PP_3303 or PP_4175

42. 3-oxoacyl-[acyl-carrier-protein] reductase (n-C6:0), EC 1.1.1.100, 2.3.1.-, 2.3.1.85
   3-Oxohexanoyl-[acyl-carrier protein] + H+ + NADPH <=> (R)-3-Hydroxyhexanoyl-[acyl-carrier protein] + NADP+  (cytosol)
   Genes: PP_1914

43. 3-hydroxyacyl-[acyl-carrier-protein] dehydratase (n-C6:0), EC 2.3.1.-, 2.3.1.85, 2.3.1.86
   (R)-3-Hydroxyhexanoyl-[acyl-carrier protein] => H2O + Trans-Hex-2-enoyl-[acyl-carrier protein]  (cytosol)
   Genes: PP_1602 or PP_4174

44. Enoyl-[acyl-carrier-protein] reductase (NADPH) (n-C6:0), EC 2.3.1.86
   H+ + NADPH + Trans-Hex-2-enoyl-[acyl-carrier protein] => Hexanoyl-ACP (n-C6:0ACP) + NADP+  (cytosol)

45. 3-oxoacyl-[acyl-carrier-protein] synthase (n-C8:0), EC 2.3.1.86
   H+ + Hexanoyl-ACP (n-C6:0ACP) + Malonyl-[acyl-carrier protein] => 3-Oxooctanoyl-[acyl-carrier protein] + Acyl carrier protein + CO2  (cytosol)
   Genes: PP_1916 or PP_3303 or PP_4175

46. 3-oxoacyl-[acyl-carrier-protein] reductase (n-C8:0), EC 1.1.1.100, 2.3.1.-, 2.3.1.85
   3-Oxooctanoyl-[acyl-carrier protein] + H+ + NADPH <=> (R)-3-Hydroxyoctanoyl-[acyl-carrier protein] + NADP+  (cytosol)
   Genes: PP_1914

47. 3-hydroxyacyl-[acyl-carrier-protein] dehydratase (n-C8:0), EC 2.3.1.-, 2.3.1.85, 2.3.1.86
   (R)-3-Hydroxyoctanoyl-[acyl-carrier protein] => H2O + Trans-Oct-2-enoyl-[acyl-carrier protein]  (cytosol)
   Genes: PP_1602 or PP_4174

48. Enoyl-[acyl-carrier-protein] reductase (NADPH) (n-C8:0), EC 2.3.1.86
   H+ + NADPH + Trans-Oct-2-enoyl-[acyl-carrier protein] => NADP+ + Octanoyl-ACP (n-C8:0ACP)  (cytosol)

49. 3-oxoacyl-[acyl-carrier-protein] synthase (n-C10:0), EC 2.3.1.86
   H+ + Malonyl-[acyl-carrier protein] + Octanoyl-ACP (n-C8:0ACP) => 3-Oxodecanoyl-[acyl-carrier protein] + Acyl carrier protein + CO2  (cytosol)
   Genes: PP_1916 or PP_3303 or PP_4175

50. 3-oxoacyl-[acyl-carrier-protein] reductase (n-C10:0), EC 1.1.1.100, 2.3.1.-, 2.3.1.85
   3-Oxodecanoyl-[acyl-carrier protein] + H+ + NADPH <=> (R)-3-Hydroxydecanoyl-[acyl-carrier protein] + NADP+  (cytosol)
   Genes: PP_1914

51. 3-hydroxyacyl-[acyl-carrier-protein] dehydratase (n-C10:0), EC 2.3.1.-, 2.3.1.85, 2.3.1.86
   (R)-3-Hydroxydecanoyl-[acyl-carrier protein] => H2O + Trans-Dec-2-enoyl-[acyl-carrier protein]  (cytosol)
   Genes: PP_1602 or PP_4174

52. Trans-2-decenoyl-ACP isomerase
   Trans-Dec-2-enoyl-[acyl-carrier protein] <=> Cis-dec-3-enoyl-[acyl-carrier protein] (n-C10:1)  (cytosol)
   Genes: PP_4174

53. 3-oxoacyl-[acyl-carrier-protein] synthase (n-C12:1), EC 2.3.1.41
   Cis-dec-3-enoyl-[acyl-carrier protein] (n-C10:1) + H+ + Malonyl-[acyl-carrier protein] => 3-oxo-cis-dodec-5-enoyl-[acyl-carrier protein] + Acyl carrier protein + CO2  (cytosol)
   Genes: PP_4175

54. 3-oxoacyl-[acyl-carrier-protein] reductase (n-C12:1), EC 1.1.1.100
   3-oxo-cis-dodec-5-enoyl-[acyl-carrier protein] + H+ + NADPH => (R)-3-hydroxy-cis-dodec-5-enoyl-[acyl-carrier protein] + NADP+  (cytosol)
   Genes: PP_1914

55. 3-hydroxyacyl-[acyl-carrier-protein] dehydratase (n-C12:1), EC 4.2.1.61
   (R)-3-hydroxy-cis-dodec-5-enoyl-[acyl-carrier protein] => H2O + Trans-3-cis-5-dodecenoyl-[acyl-carrier protein]  (cytosol)
   Genes: PP_1602 or PP_4174

56. Enoyl-[acyl-carrier-protein] reductase (NADPH) (n-C12:1), EC 1.3.1.10
   H+ + NADPH + Trans-3-cis-5-dodecenoyl-[acyl-carrier protein] => Cis-dodec-5-enoyl-[acyl-carrier protein] (n-C12:1) + NADP+  (cytosol)

57. 3-oxoacyl-[acyl-carrier-protein] synthase (n-C14:1), EC 2.3.1.41
   Cis-dodec-5-enoyl-[acyl-carrier protein] (n-C12:1) + H+ + Malonyl-[acyl-carrier protein] => 3-oxo-cis-myristol-7-eoyl-[acyl-carrier protein] + Acyl carrier protein + CO2  (cytosol)
   Genes: PP_4175

58. 3-oxoacyl-[acyl-carrier-protein] reductase (n-C14:1), EC 1.1.1.100
   3-oxo-cis-myristol-7-eoyl-[acyl-carrier protein] + H+ + NADPH => (R)-3-hydroxy-cis-myristol-7-eoyl-[acyl-carrier protein] + NADP+  (cytosol)
   Genes: PP_1914

59. 3-hydroxyacyl-[acyl-carrier-protein] dehydratase (n-C14:1), EC 4.2.1.61
   (R)-3-hydroxy-cis-myristol-7-eoyl-[acyl-carrier protein] => H2O + Trans-3-cis-7-myristoleoyl-[acyl-carrier protein]  (cytosol)
   Genes: PP_1602 or PP_4174

60. Enoyl-[acyl-carrier-protein] reductase (NADPH) (n-C14:1), EC 1.3.1.10
   H+ + NADPH + Trans-3-cis-7-myristoleoyl-[acyl-carrier protein] => NADP+ + Cis-tetradec-7-enoyl-[acyl-carrier protein] (n-C14:1)  (cytosol)

61. 3-oxoacyl-[acyl-carrier-protein] synthase (n-C16:1), EC 2.3.1.41
   H+ + Malonyl-[acyl-carrier protein] + Cis-tetradec-7-enoyl-[acyl-carrier protein] (n-C14:1) => 3-oxo-cis-palm-9-eoyl-[acyl-carrier protein] + Acyl carrier protein + CO2  (cytosol)
   Genes: PP_4175

62. 3-oxoacyl-[acyl-carrier-protein] reductase (n-C16:1), EC 1.1.1.100
   3-oxo-cis-palm-9-eoyl-[acyl-carrier protein] + H+ + NADPH => (R)-3-hydroxy-cis-palm-9-eoyl-[acyl-carrier protein] + NADP+  (cytosol)
   Genes: PP_1914

63. 3-hydroxyacyl-[acyl-carrier-protein] dehydratase (n-C16:1), EC 4.2.1.61
   (R)-3-hydroxy-cis-palm-9-eoyl-[acyl-carrier protein] => H2O + Trans-3-cis-9-palmitoleoyl-[acyl-carrier protein]  (cytosol)
   Genes: PP_1602 or PP_4174

64. Enoyl-[acyl-carrier-protein] reductase (NADPH) (n-C16:1), EC 1.3.1.10
   H+ + NADPH + Trans-3-cis-9-palmitoleoyl-[acyl-carrier protein] => Cis-hexadec-9-enoyl-[acyl-carrier protein] (n-C16:1) + NADP+  (cytosol)

65. 3-oxoacyl-[acyl-carrier-protein] synthase (n-C18:1), EC 2.3.1.179
   H+ + Cis-hexadec-9-enoyl-[acyl-carrier protein] (n-C16:1) + Malonyl-[acyl-carrier protein] => 3-oxo-cis-vacc-11-enoyl-[acyl-carrier protein] + Acyl carrier protein + CO2  (cytosol)
   Genes: PP_4175

66. 3-oxoacyl-[acyl-carrier-protein] reductase (n-C18:1), EC 1.1.1.100
   3-oxo-cis-vacc-11-enoyl-[acyl-carrier protein] + H+ + NADPH => (R)-3-hydroxy-cis-vacc-11-enoyl-[acyl-carrier protein] + NADP+  (cytosol)
   Genes: PP_1914

67. 3-hydroxyacyl-[acyl-carrier-protein] dehydratase (n-C18:1), EC 4.2.1.61
   (R)-3-hydroxy-cis-vacc-11-enoyl-[acyl-carrier protein] => H2O + Trans-3-cis-11-vacceoyl-[acyl-carrier protein]  (cytosol)
   Genes: PP_1602 or PP_4174

68. Enoyl-[acyl-carrier-protein] reductase (NADPH) (n-C18:1), EC 1.3.1.10
   H+ + NADPH + Trans-3-cis-11-vacceoyl-[acyl-carrier protein] => NADP+ + Cis-octadec-11-enoyl-[acyl-carrier protein] (n-C18:1)  (cytosol)

69. Enoyl-[acyl-carrier-protein] reductase (NADPH) (n-C10:0), EC 2.3.1.86
   H+ + NADPH + Trans-Dec-2-enoyl-[acyl-carrier protein] => Decanoyl-ACP (n-C10:0ACP) + NADP+  (cytosol)

70. 3-oxoacyl-[acyl-carrier-protein] synthase (n-C12:0), EC 2.3.1.86
   Decanoyl-ACP (n-C10:0ACP) + H+ + Malonyl-[acyl-carrier protein] => 3-Oxododecanoyl-[acyl-carrier protein] + Acyl carrier protein + CO2  (cytosol)
   Genes: PP_1916 or PP_3303 or PP_4175

71. 3-oxoacyl-[acyl-carrier-protein] reductase (n-C12:0), EC 1.1.1.100, 2.3.1.-, 2.3.1.85
   3-Oxododecanoyl-[acyl-carrier protein] + H+ + NADPH <=> (R)-3-Hydroxydodecanoyl-[acyl-carrier protein] + NADP+  (cytosol)
   Genes: PP_1914

72. 3-hydroxyacyl-[acyl-carrier-protein] dehydratase (n-C12:0), EC 2.3.1.-, 2.3.1.85, 2.3.1.86
   (R)-3-Hydroxydodecanoyl-[acyl-carrier protein] => H2O + Trans-Dodec-2-enoyl-[acyl-carrier protein]  (cytosol)
   Genes: PP_1602 or PP_4174

73. Enoyl-[acyl-carrier-protein] reductase (NADPH) (n-C12:0), EC 2.3.1.86
   H+ + NADPH + Trans-Dodec-2-enoyl-[acyl-carrier protein] => Dodecanoyl-ACP (n-C12:0ACP) + NADP+  (cytosol)

74. 3-oxoacyl-[acyl-carrier-protein] synthase (n-C14:0), EC 2.3.1.86
   Dodecanoyl-ACP (n-C12:0ACP) + H+ + Malonyl-[acyl-carrier protein] => 3-Oxotetradecanoyl-[acyl-carrier protein] + Acyl carrier protein + CO2  (cytosol)
   Genes: PP_1916 or PP_3303 or PP_4175

75. 3-oxoacyl-[acyl-carrier-protein] reductase (n-C14:0), EC 1.1.1.100, 2.3.1.-, 2.3.1.85
   3-Oxotetradecanoyl-[acyl-carrier protein] + H+ + NADPH <=> (R)-3-Hydroxytetradecanoyl-[acyl-carrier protein] + NADP+  (cytosol)
   Genes: PP_1914

76. 3-hydroxyacyl-[acyl-carrier-protein] dehydratase (n-C14:0), EC 2.3.1.-, 2.3.1.85, 2.3.1.86
   (R)-3-Hydroxytetradecanoyl-[acyl-carrier protein] => H2O + Trans-Tetradec-2-enoyl-[acyl-carrier protein]  (cytosol)
   Genes: PP_1602 or PP_4174

77. Enoyl-[acyl-carrier-protein] reductase (NADPH) (n-C14:0), EC 2.3.1.86
   H+ + NADPH + Trans-Tetradec-2-enoyl-[acyl-carrier protein] => Myristoyl-ACP (n-C14:0ACP) + NADP+  (cytosol)

78. 3-oxoacyl-[acyl-carrier-protein] synthase (n-C16:0), EC 2.3.1.86
   H+ + Malonyl-[acyl-carrier protein] + Myristoyl-ACP (n-C14:0ACP) => 3-Oxohexadecanoyl-[acyl-carrier protein] + Acyl carrier protein + CO2  (cytosol)
   Genes: PP_1916 or PP_3303 or PP_4175

79. 3-oxoacyl-[acyl-carrier-protein] reductase (n-C16:0), EC 1.1.1.100, 2.3.1.-, 2.3.1.85
   3-Oxohexadecanoyl-[acyl-carrier protein] + H+ + NADPH <=> R-3-hydroxypalmitoyl-[acyl-carrier protein] + NADP+  (cytosol)
   Genes: PP_1914

80. 3-hydroxyacyl-[acyl-carrier-protein] dehydratase (n-C16:0), EC 2.3.1.-, 2.3.1.85, 2.3.1.86
   R-3-hydroxypalmitoyl-[acyl-carrier protein] => H2O + Trans-Hexadec-2-enoyl-[acyl-carrier protein]  (cytosol)
   Genes: PP_1602 or PP_4174

81. Enoyl-[acyl-carrier-protein] reductase (NADPH) (n-C16:0), EC 1.3.1.10
   H+ + NADPH + Trans-Hexadec-2-enoyl-[acyl-carrier protein] => NADP+ + Palmitoyl-ACP (n-C16:0ACP)  (cytosol)

82. 3-oxoacyl-[acyl-carrier-protein] synthase (n-C18:0), EC 2.3.1.41
   H+ + Malonyl-[acyl-carrier protein] + Palmitoyl-ACP (n-C16:0ACP) => 3-Oxooctadecanoyl-[acyl-carrier protein] + Acyl carrier protein + CO2  (cytosol)
   Genes: PP_4175

83. 3-oxoacyl-[acyl-carrier-protein] reductase (n-C18:0), EC 1.1.1.100
   3-Oxooctadecanoyl-[acyl-carrier protein] + H+ + NADPH <=> (R)-3-Hydroxyoctadecanoyl-[acyl-carrier protein] + NADP+  (cytosol)
   Genes: PP_1914

84. 3-hydroxyacyl-[acyl-carrier-protein] dehydratase (n-C18:0), EC 2.3.1.-, 4.2.1.-, 4.2.1.61
   (R)-3-Hydroxyoctadecanoyl-[acyl-carrier protein] => H2O + Trans-octadec-2-enoyl-[acyl-carrier protein]  (cytosol)
   Genes: PP_1602 or PP_4174

85. Enoyl-[acyl-carrier-protein] reductase (NADPH) (n-C18:0), EC 1.3.1.10
   H+ + NADPH + Trans-octadec-2-enoyl-[acyl-carrier protein] => NADP+ + Octadecanoyl-ACP (n-C18:0ACP)  (cytosol)

Genes: PP_1602, PP_4174, PP_0542, PP_0543, PP_0418, PP_4762, PP_2213, PP_4549, PP_4550, PP_5411, PP_1783, PP_3821, PP_5409, PP_0736, PP_1277, PP_1776, PP_0838, PP_1334, PP_4716, PP_5288, PP_0265, PP_1782, PP_0500, PP_1784, PP_1785, PP_1332, PP_1811, PP_0964, PP_1337, PP_1335, PP_0547, PP_1338, PP_1904, PP_3745, PP_2862, PP_1333, PP_1804, PP_1339, PP_4346, PP_1914, PP_1916, PP_3303, PP_4175

Subsystem: Cell Envelope Biosynthesis